A KEGG organism pathway
Organism: Mycobacterium avium subsp. paratuberculosis K-10 (Prokaryotes > Bacteria > Actinomycetota > Mycobacterium)
Projected from a reference pathway through KEGG orthologs, so not all of it need apply to this organism.

## Reaction sequence 1
(1) L-Aspartate => 4-Phospho-L-aspartate. ATP + L-Aspartate <=> ADP + 4-Phospho-L-aspartate (R00480, EC 2.7.2.4). Catalysed by aspartate kinase: ask (MAP_0311c).
(2) 4-Phospho-L-aspartate => L-Aspartate 4-semialdehyde. L-Aspartate 4-semialdehyde + Orthophosphate + NADP+ <=> 4-Phospho-L-aspartate + NADPH + H+ (R02291, EC 1.2.1.11). Catalysed by aspartate-semialdehyde dehydrogenase: asd (MAP_0310c).
(3) L-Aspartate 4-semialdehyde <=> L-Homoserine. L-Homoserine + NAD+ <=> L-Aspartate 4-semialdehyde + NADH + H+ (R01773, EC 1.1.1.3). Catalysed by homoserine dehydrogenase: thrA (MAP_2468c). Alternatively: L-Homoserine + NADP+ <=> L-Aspartate 4-semialdehyde + NADPH + H+ (R01775, EC 1.1.1.3). Catalysed by homoserine dehydrogenase: thrA.
(4) L-Homoserine => O-Phospho-L-homoserine. ATP + L-Homoserine <=> ADP + O-Phospho-L-homoserine (R01771, EC 2.7.1.39). Catalysed by homoserine kinase: thrB (MAP_2466c).
(5) O-Phospho-L-homoserine => L-Threonine. O-Phospho-L-homoserine + H2O <=> L-Threonine + Orthophosphate (R01466, EC 4.2.3.1). Catalysed by threonine synthase: thrC (MAP_2467c).

## Reaction sequence 2
(1) 3-Phospho-D-glycerate <=> 3-Phosphonooxypyruvate. 3-Phospho-D-glycerate + NAD+ <=> 3-Phosphonooxypyruvate + NADH + H+ (R01513, EC 1.1.1.95). Catalysed by D-3-phosphoglycerate dehydrogenase / 2-oxoglutarate reductase: serA (MAP_3033c), MAP_4194c.
(2) 3-Phosphonooxypyruvate <=> O-Phospho-L-serine. O-Phospho-L-serine + 2-Oxoglutarate <=> 3-Phosphonooxypyruvate + L-Glutamate (R04173, EC 2.6.1.52). Catalysed by phosphoserine aminotransferase: serC (MAP_0823c).
(3) O-Phospho-L-serine => L-Serine. O-Phospho-L-serine + H2O <=> L-Serine + Orthophosphate (R00582, EC 3.1.3.3). Catalysed by phosphoserine phosphatase: serB2 (MAP_3090c).

## Reaction sequence 3
(1) Glycine + Lipoylprotein <=> [Protein]-S8-aminomethyldihydrolipoyllysine + CO2 (R03425, EC 1.4.4.2). Catalysed by glycine cleavage system P protein (glycine dehydrogenase): gcvB (MAP_1545).
(2) [Protein]-S8-aminomethyldihydrolipoyllysine + Tetrahydrofolate <=> Dihydrolipoylprotein + 5,10-Methylenetetrahydrofolate + Ammonia (R04125, EC 2.1.2.10). Catalysed by glycine cleavage system T protein (aminomethyltransferase): gcvT (MAP_1951c).
(3) Dihydrolipoylprotein => Lipoylprotein. Dihydrolipoylprotein + NAD+ <=> Lipoylprotein + NADH + H+ (R03815, EC 1.8.1.4). Catalysed by dihydrolipoyl dehydrogenase: MAP_3956.
(4) From the substrate of step 2: Glycine + Tetrahydrofolate => Ammonia + 5,10-Methylenetetrahydrofolate. Glycine + Tetrahydrofolate + NAD+ <=> 5,10-Methylenetetrahydrofolate + Ammonia + CO2 + NADH + H+ (R01221, EC 1.4.1.27). Catalysed by glycine cleavage system P protein (glycine dehydrogenase): gcvB; dihydrolipoyl dehydrogenase: MAP_3956; glycine cleavage system T protein (aminomethyltransferase): gcvT; glycine cleavage system H protein: gcvH (MAP_1539).

## Reaction sequence 4
(1) L-Serine + L-Homocysteine => L-Cystathionine. L-Serine + L-Homocysteine <=> L-Cystathionine + H2O (R01290, EC 4.2.1.22). Catalysed by cystathionine beta-synthase: cysM2 (MAP_1024).
(2) L-Cystathionine <=> L-Cysteine. L-Cystathionine + H2O <=> L-Cysteine + Ammonia + 2-Oxobutanoate (R01001, EC 4.4.1.1). Catalysed by cystathionine gamma-lyase: MAP_3053c.

## Further reactions
  Glycine <=> L-Serine. 5,10-Methylenetetrahydrofolate + Glycine + H2O <=> Tetrahydrofolate + L-Serine (R00945, EC 2.1.2.1). Catalysed by glycine hydroxymethyltransferase: glyA (MAP_2699c).
  L-Serine => Pyruvate. L-Serine <=> Pyruvate + Ammonia (R00220, EC 4.3.1.19). Catalysed by threonine dehydratase: ilvA (MAP_1264).
  Glycine => Glyoxylate. Glycine + H2O + Oxygen <=> Glyoxylate + Ammonia + Hydrogen peroxide (R00366, EC 1.4.3.3). Catalysed by D-amino-acid oxidase: aao (MAP_1629c).
  Aminoacetone => Methylglyoxal. Aminoacetone + H2O + Oxygen <=> Methylglyoxal + Ammonia + Hydrogen peroxide (R02529, EC 1.4.3.4). Catalysed by monoamine oxidase: MAP_3228.
  L-Threonine => 2-Oxobutanoate. L-Threonine <=> 2-Oxobutanoate + Ammonia (R00996, EC 4.3.1.19). Catalysed by threonine dehydratase: ilvA.
  L-Serine => L-Cysteine. L-Serine + Hydrogen sulfide <=> L-Cysteine + H2O (R00891, EC 4.2.1.22). Catalysed by cystathionine beta-synthase: cysM2.
  L-Serine => Phosphatidylserine. CDP-diacylglycerol + L-Serine <=> CMP + Phosphatidylserine (R01800, EC 2.7.8.8). Catalysed by CDP-diacylglycerol---serine O-phosphatidyltransferase: pssA (MAP_3929c).
  L-Serine => L-Tryptophan. L-Serine + Indoleglycerol phosphate <=> L-Tryptophan + D-Glyceraldehyde 3-phosphate + H2O (R02722, EC 4.2.1.20). Catalysed by tryptophan synthase alpha chain: trpA (MAP_1307); tryptophan synthase beta chain: trpB (MAP_1306).
  D-Glycerate => 2-Phospho-D-glycerate. D-Glycerate + ATP <=> 2-Phospho-D-glycerate + ADP (R08572, EC 2.7.1.165). Catalysed by glycerate 2-kinase: MAP_1945c.
  2-Phospho-D-glycerate <=> 3-Phospho-D-glycerate (R01518, EC 5.4.2.11). Catalysed by 2,3-bisphosphoglycerate-dependent phosphoglycerate mutase: gpm (MAP_3981).

## Compounds on the reference map, across all species
CO2; Ammonia; Pyruvate; Glycine; Glyoxylate; L-Aspartate; L-Serine; L-Tryptophan; L-Cysteine; Tetrahydrofolate; 2-Oxobutanoate; Choline; 5,10-Methylenetetrahydrofolate; Hydroxypyruvate; L-Threonine; 3-Phospho-D-glycerate; Sarcosine; D-Glycerate; L-Homoserine; Creatine; 5-Aminolevulinate; L-Aspartate 4-semialdehyde; Methylglyoxal; Betaine aldehyde; Guanidinoacetate; 2-Phospho-D-glycerate; Betaine; D-Serine; 1,3-Diaminopropane; O-Phospho-L-serine; N,N-Dimethylglycine; O-Phospho-L-homoserine; [Protein]-S8-aminomethyldihydrolipoyllysine; Aminoacetone; Lipoylprotein; L-Cystathionine; Phosphatidylserine; Dihydrolipoylprotein; 4-Phospho-L-aspartate; (R)-1-Aminopropan-2-ol; 3-Phosphonooxypyruvate; L-2,4-Diaminobutanoate; L-2-Amino-3-oxobutanoic acid; L-Allothreonine; Ectoine; N(gamma)-Acetyldiaminobutyrate; 5-Hydroxyectoine; N(alpha)-Acetyl-L-2,4-diaminobutyrate; (2S,3S)-2-Acetamido-3-hydroxy-4-aminobutyrate; 4-Amino-L-allothreonine

The pathway described above: Glycine, serine and threonine metabolism - Mycobacterium avium subsp. paratuberculosis K-10
KEGG pathway mpa00260
Class: Metabolism > Amino acid metabolism

Serine is derived from 3-phospho-D-glycerate, an intermediate of glycolysis, and glycine is derived from serine. Threonine is an essential amino acid, which animals cannot synthesize. In bacteria and plants, threonine is derived from aspartate.

## Modules complete in this genome
  Serine biosynthesis, glycerate-3P => serine (M00020)
  Cysteine biosynthesis, homocysteine + serine => cysteine (M00338)
  Threonine biosynthesis, aspartate => homoserine => threonine (M00018)
  Glycine cleavage system (M00621)

## Related pathways
  Glycolysis / Gluconeogenesis; Citrate cycle (TCA cycle); Purine metabolism; Alanine, aspartate and glutamate metabolism; Cysteine and methionine metabolism; Valine, leucine and isoleucine biosynthesis; Lysine biosynthesis; Arginine and proline metabolism; Cyanoamino acid metabolism; D-Amino acid metabolism; Glycerophospholipid metabolism; Pyruvate metabolism; Glyoxylate and dicarboxylate metabolism; Propanoate metabolism; Methane metabolism; Porphyrin metabolism; Sulfur metabolism
